# Cardiolipin Biosynthesis CL(18:2(9Z,12Z)/16:1(9Z)/18:2(9Z,12Z)/22:5(4Z,7Z,10Z,13Z,16Z)) (SMP0029295, PW030172)

Organism: Homo sapiens
Category: Metabolite Pathway / Metabolic

## Description
Cardiolipin (CL) is an important component of the inner mitochondrial membrane where it constitutes about 20% of the total lipid composition. It is essential for the optimal function of numerous enzymes that are involved in mitochondrial energy metabolism. (Wikipedia) Cardiolipin biosynthesis occurs mainly in the mitochondria, but there also exists an alternative synthesis route for CDP-diacylglycerol that takes place in the endoplasmic reticulum. This second route may supplement this pathway. All membrane-localized enzymes are coloured dark green in the image. First, dihydroxyacetone phosphate (or glycerone phosphate) from glycolysis is used by the cytosolic enzyme glycerol-3-phosphate dehydrogenase [NAD(+)] to synthesize sn-glycerol 3-phosphate. Second, the mitochondrial outer membrane enzyme glycerol-3-phosphate acyltransferase esterifies an acyl-group to the sn-1 position of sn-glycerol 3-phosphate to form 1-acyl-sn-glycerol 3-phosphate (lysophosphatidic acid or LPA). Third, the enzyme 1-acyl-sn-glycerol-3-phosphate acyltransferase converts LPA into phosphatidic acid (PA or 1,2-diacyl-sn-glycerol 3-phosphate) by esterifying an acyl-group to the sn-2 position of the glycerol backbone. PA is then transferred to the inner mitochondrial membrane to continue cardiolipin synthesis. Fourth, magnesium-dependent phosphatidate cytidylyltransferase catalyzes the conversion of PA into CDP-diacylglycerol. Fifth, CDP-diacylglycerol--glycerol-3-phosphate 3-phosphatidyltransferase synthesizes phosphatidylglycerophosphate (PGP). Sixth, phosphatidylglycerophosphatase and protein-tyrosine phosphatase dephosphorylates PGP to form phosphatidylglycerol (PG). Last, cardiolipin synthase catalyzes the synthesis of cardiolipin by transferring a phosphatidyl group from a second CDP-diacylglycerol to PG. It requires a divalent metal cation cofactor.

## Steps
1. NADH + Dihydroxyacetone phosphate + Hydrogen Ion => NAD + Glycerol 3-phosphate; enzyme: Glycerol-3-phosphate dehydrogenase [NAD(+)], cytoplasmic (GPD1)
2. Linoleoyl-CoA + Glycerol 3-phosphate => Coenzyme A + LPA(18:2(9Z,12Z)/0:0); enzyme: Glycerol-3-phosphate acyltransferase 1, mitochondrial (GPAM)
3. LPA(18:2(9Z,12Z)/0:0) + Palmitoleyl-CoA => Coenzyme A + PA(18:2(9Z,12Z)/16:1(9Z)); enzyme: 1-acyl-sn-glycerol-3-phosphate acyltransferase epsilon (AGPAT5)
4. Cytidine triphosphate + PA(18:2(9Z,12Z)/16:1(9Z)) => CDP-DG(18:2(9Z,12Z)/16:1(9Z)) + Pyrophosphate; enzyme: Phosphatidate cytidylyltransferase 2 (CDS2); EC 2.7.7.41
5. CDP-DG(18:2(9Z,12Z)/16:1(9Z)) + Glycerol 3-phosphate => Cytidine monophosphate + PGP(18:2(9Z,12Z)/16:1(9Z)); enzyme: CDP-diacylglycerol--glycerol-3-phosphate 3-phosphatidyltransferase, mitochondrial (PGS1); EC 2.7.8.5
6. Water + PGP(18:2(9Z,12Z)/16:1(9Z)) => PG(18:2(9Z,12Z)/16:1(9Z)) + Phosphate; enzyme: Phosphatidylglycerophosphatase and protein-tyrosine phosphatase 1 (PTPMT1)
7. PG(18:2(9Z,12Z)/16:1(9Z)) + CDP-DG(18:2(9Z,12Z)/22:5(4Z,7Z,10Z,13Z,16Z)) => Cytidine monophosphate + CL(18:2(9Z,12Z)/16:1(9Z)/18:2(9Z,12Z)/22:5(4Z,7Z,10Z,13Z,16Z)); enzyme: Cardiolipin synthase (CRLS1)

## Linked pathways
Glycolysis via Dihydroxyacetone phosphate

## Proteins
Phosphatidate cytidylyltransferase 2 (CDS2, O95674); Cardiolipin synthase (CRLS1, Q9UJA2); CDP-diacylglycerol--glycerol-3-phosphate 3-phosphatidyltransferase, mitochondrial (PGS1, Q32NB8); Glycerol-3-phosphate acyltransferase 1, mitochondrial (GPAM, Q9HCL2); Glycerol-3-phosphate dehydrogenase [NAD(+)], cytoplasmic (GPD1, P21695); Phosphatidylglycerophosphatase and protein-tyrosine phosphatase 1 (PTPMT1, Q8WUK0); 1-acyl-sn-glycerol-3-phosphate acyltransferase epsilon (AGPAT5, Q9NUQ2)

## Metabolites
CDP-DG(18:2(9Z,12Z)/16:1(9Z)); CDP-DG(18:2(9Z,12Z)/22:5(4Z,7Z,10Z,13Z,16Z)); CL(18:2(9Z,12Z)/16:1(9Z)/18:2(9Z,12Z)/22:5(4Z,7Z,10Z,13Z,16Z)); Coenzyme A; Cytidine monophosphate; Cytidine triphosphate; Dihydroxyacetone phosphate; Glycerol 3-phosphate; Hydrogen Ion; LPA(18:2(9Z,12Z)/0:0); Linoleoyl-CoA; NAD; NADH; PA(18:2(9Z,12Z)/16:1(9Z)); PG(18:2(9Z,12Z)/16:1(9Z)); PGP(18:2(9Z,12Z)/16:1(9Z)); Palmitoleyl-CoA; Phosphate; Pyrophosphate; Water

## References
PMID 16678169, PMID 21173190, PMID 22409430, PMID 18238778, PMID 16460752, PMID 24549054, PMID 7772607, PMID 14702039, PMID 17974005